# Glyoxylate and dicarboxylate metabolism - Pseudomonas sp. Stari2
KEGG pathway psdt00630
Organism: Pseudomonas sp. Stari2 (Prokaryotes > Bacteria > other Gammaproteobacteria > Pseudomonas)
Projected from a reference pathway through KEGG orthologs, so not all of it need apply to this organism.
Class: Metabolism > Carbohydrate metabolism

Glyoxylate cycle (module M00012, partly present)
1) Acetyl-CoA + Oxaloacetate <=> Citrate. Citrate + CoA <=> Acetyl-CoA + H2O + Oxaloacetate (R00351, EC 2.3.3.1, 2.3.3.5). Catalysed by citrate synthase: gltA (NH234_09365); 2-methylcitrate synthase: prpC (NH234_10170).
2) Citrate <=> cis-Aconitate. Citrate <=> cis-Aconitate + H2O (R01325, EC 4.2.1.3). Catalysed by aconitate hydratase 2 / 2-methylisocitrate dehydratase: acnB (NH234_18280); aconitate hydratase A / 2-methylisocitrate dehydratase: acnA (NH234_20570).
3) cis-Aconitate <=> Isocitrate. Isocitrate <=> cis-Aconitate + H2O (R01900, EC 4.2.1.3). Catalysed by aconitate hydratase 2 / 2-methylisocitrate dehydratase: acnB; aconitate hydratase A / 2-methylisocitrate dehydratase: acnA.
4) Isocitrate => Glyoxylate. Isocitrate <=> Succinate + Glyoxylate (R00479, EC 4.1.3.1). Catalysed by isocitrate/methylisocitrate lyase: aceA (NH234_19130).
5) Acetyl-CoA + Glyoxylate <=> (S)-Malate. (S)-Malate + CoA <=> Acetyl-CoA + H2O + Glyoxylate (R00472, EC 2.3.3.9). Catalysed by malate synthase: NH234_27340.
6) (S)-Malate <=> Oxaloacetate. Reaction R00342. No gene is listed for this step.

Further reactions
- Acetyl-CoA => Acetoacetyl-CoA. 2 Acetyl-CoA <=> CoA + Acetoacetyl-CoA (R00238, EC 2.3.1.9). Catalysed by acetyl-CoA C-acetyltransferase: NH234_04200, NH234_10015, NH234_12110, NH234_14665.
- (R)-3-Hydroxybutanoyl-CoA => Crotonoyl-CoA. (R)-3-Hydroxybutanoyl-CoA <=> Crotonoyl-CoA + H2O (R03027, EC 4.2.1.55). Catalysed by 3-hydroxybutyryl-CoA dehydratase: NH234_23010.
- (2S)-Ethylmalonyl-CoA <=> (2R)-Ethylmalonyl-CoA (R09979, EC 5.1.99.1). Catalysed by methylmalonyl-CoA/ethylmalonyl-CoA epimerase: NH234_13170.
- (S)-Methylmalonyl-CoA => (R)-Methylmalonyl-CoA. (R)-Methylmalonyl-CoA <=> (S)-Methylmalonyl-CoA (R02765, EC 5.1.99.1). Catalysed by methylmalonyl-CoA/ethylmalonyl-CoA epimerase: NH234_13170.
- 2-Phosphoglycolate => Glycolate. 2-Phosphoglycolate + H2O <=> Glycolate + Orthophosphate (R01334, EC 3.1.3.18). Catalysed by phosphoglycolate phosphatase: NH234_01415, NH234_22040, NH234_27020.
- Glycolate + Oxygen <=> Glyoxylate + Hydrogen peroxide (R00475, EC 1.1.3.15). Catalysed by glycolate dehydrogenase FAD-linked subunit: glcD (NH234_12830); glycolate dehydrogenase FAD-binding subunit: glcE (NH234_12825); glycolate dehydrogenase iron-sulfur subunit: glcF (NH234_12820).
- Hydrogen peroxide => Oxygen. 2 Hydrogen peroxide <=> Oxygen + 2 H2O (R00009, EC 1.11.1.6). Catalysed by catalase: katE (NH234_01280), NH234_13025, NH234_19475, katB (NH234_25795), NH234_26655.
- Glyoxylate + L-Glutamate => 2-Oxoglutarate + Glycine. Glycine + 2-Oxoglutarate <=> Glyoxylate + L-Glutamate (R00372, EC 2.6.1.-). Catalysed by 2-aminoadipate transaminase: NH234_09885.
- Glyoxylate => Glycine. L-Alanine + Glyoxylate <=> Pyruvate + Glycine (R00369, EC 2.6.1.-). Catalysed by 2-aminoadipate transaminase: NH234_09885.
- Glycine => L-Serine. 5,10-Methylenetetrahydrofolate + Glycine + H2O <=> Tetrahydrofolate + L-Serine (R00945, EC 2.1.2.1). Catalysed by glycine hydroxymethyltransferase: NH234_08785, NH234_25750, NH234_27465.
- Hydroxypyruvate => D-Glycerate. D-Glycerate + NAD+ <=> Hydroxypyruvate + NADH + H+ (R01388, EC 1.1.1.29, 1.1.1.81). Catalysed by glycerate dehydrogenase: NH234_24830; glyoxylate/hydroxypyruvate/2-ketogluconate reductase: NH234_05720; glyoxylate/hydroxypyruvate reductase: NH234_15025, NH234_20670.
- Hydroxypyruvate => D-Glycerate. D-Glycerate + NADP+ <=> Hydroxypyruvate + NADPH + H+ (R01392, EC 1.1.1.79, 1.1.1.81). Catalysed by glyoxylate/hydroxypyruvate/2-ketogluconate reductase: NH234_05720; glyoxylate/hydroxypyruvate reductase: NH234_15025, NH234_20670.
- Glycine => Ammonia. Glycine + Tetrahydrofolate + NAD+ <=> 5,10-Methylenetetrahydrofolate + Ammonia + CO2 + NADH + H+ (R01221, EC 1.4.1.27). Catalysed by glycine cleavage system P protein (glycine dehydrogenase): gcvP (NH234_23195), gcvP (NH234_28540); dihydrolipoyl dehydrogenase: lpdA (NH234_00780), lpdA (NH234_09400), lpdA (NH234_18595); glycine cleavage system T protein (aminomethyltransferase): gcvT (NH234_23205), gcvT (NH234_28555); glycine cleavage system H protein: gcvH (NH234_23190), gcvH (NH234_28550).
- Glyoxylate => 2-Hydroxy-3-oxopropanoate. 2 Glyoxylate <=> 2-Hydroxy-3-oxopropanoate + CO2 (R00013, EC 4.1.1.47). Catalysed by tartronate-semialdehyde synthase: gcl (NH234_09305).
- Formate <=> CO2. Formate + NAD+ <=> H+ + CO2 + NADH (R00519, EC 1.17.1.9). Catalysed by formate dehydrogenase major subunit: fdnG (NH234_15460); formate dehydrogenase iron-sulfur subunit: fdxH (NH234_15455); formate dehydrogenase subunit gamma: NH234_15450.
- Glycolaldehyde <=> Glycolate. Glycolaldehyde + NAD+ + H2O <=> Glycolate + NADH + H+ (R01333, EC 1.2.1.21). Catalysed by lactaldehyde dehydrogenase / glycolaldehyde dehydrogenase: aldA (NH234_17760).
- Glycolate <=> Glyoxylate. Glycolate + NADP+ <=> Glyoxylate + NADPH + H+ (R00465, EC 1.1.1.79). Catalysed by glyoxylate/hydroxypyruvate/2-ketogluconate reductase: NH234_05720; glyoxylate/hydroxypyruvate reductase: NH234_15025, NH234_20670.
- Glycolate => Glyoxylate. Glycolate + Acceptor <=> Glyoxylate + Reduced acceptor (R00476, EC 1.1.99.14). Catalysed by glycolate dehydrogenase FAD-linked subunit: glcD; glycolate dehydrogenase FAD-binding subunit: glcE; glycolate dehydrogenase iron-sulfur subunit: glcF.
- Glycolate <=> Glyoxylate. Glycolate + NAD+ <=> Glyoxylate + NADH + H+ (R00717, EC 1.1.1.29). Catalysed by glycerate dehydrogenase: NH234_24830.
- L-Glutamate => L-Glutamine. ATP + L-Glutamate + Ammonia <=> ADP + Orthophosphate + L-Glutamine (R00253, EC 6.3.1.2). Catalysed by glutamine synthetase: glnA (NH234_02645), NH234_12040, NH234_12335, NH234_12420, NH234_14865, NH234_22530, NH234_28440, NH234_28450.
- Hydroxypyruvate <=> 2-Hydroxy-3-oxopropanoate (R01394, EC 5.3.1.22). Catalysed by hydroxypyruvate isomerase: hyi (NH234_09300).
- D-Glycerate <=> 2-Hydroxy-3-oxopropanoate. D-Glycerate + NAD+ <=> 2-Hydroxy-3-oxopropanoate + NADH + H+ (R01745, EC 1.1.1.60). Catalysed by 2-hydroxy-3-oxopropionate reductase: NH234_09295.
- D-Glycerate <=> 2-Hydroxy-3-oxopropanoate. D-Glycerate + NADP+ <=> 2-Hydroxy-3-oxopropanoate + NADPH + H+ (R01747, EC 1.1.1.60). Catalysed by 2-hydroxy-3-oxopropionate reductase: NH234_09295.
- D-Glycerate => 2-Phospho-D-glycerate. D-Glycerate + ATP <=> 2-Phospho-D-glycerate + ADP (R08572, EC 2.7.1.165). Catalysed by glycerate 2-kinase: NH234_14495; glycerate 2-kinase: NH234_09290.
- Acetate => Acetyl-CoA. ATP + Acetate + CoA <=> AMP + Diphosphate + Acetyl-CoA (R00235, EC 6.2.1.1). Catalysed by acetyl-CoA synthetase: NH234_14655, acs (NH234_22695), acs (NH234_25415).
- 4-Hydroxy-2-oxoglutarate <=> Pyruvate + Glyoxylate (R00470, EC 4.1.3.42). Catalysed by 2-dehydro-3-deoxyphosphogluconate aldolase / (4S)-4-hydroxy-2-oxoglutarate aldolase: NH234_23035.
- N-Formylderivatives => Formate. N-Formyl-L-glutamate + H2O <=> Formate + L-Glutamate (R00525, EC 3.5.1.68). Catalysed by N-formylglutamate deformylase: hutG (NH234_02760).
- N-Formylderivatives => Formate. 10-Formyltetrahydrofolate + H2O <=> Formate + Tetrahydrofolate (R00944, EC 3.5.1.10). Catalysed by formyltetrahydrofolate deformylase: purU (NH234_23415), purU (NH234_27440).
- meso-Tartaric acid <=> 2-Hydroxy-3-oxosuccinate. meso-Tartaric acid + NAD+ <=> 2-Hydroxy-3-oxosuccinate + NADH + H+ (R02545, EC 1.1.1.93). Catalysed by tartrate dehydrogenase/decarboxylase / D-malate dehydrogenase: NH234_15020.
- (R,R)-Tartaric acid <=> 2-Hydroxy-3-oxosuccinate. (R,R)-Tartaric acid + NAD+ <=> 2-Hydroxy-3-oxosuccinate + NADH + H+ (R06180, EC 1.1.1.93). Catalysed by tartrate dehydrogenase/decarboxylase / D-malate dehydrogenase: NH234_15020.

Compounds on the reference map, across all species
Oxygen; CO2; Ammonia; Pyruvate; Acetyl-CoA; L-Glutamate; 2-Oxoglutarate; Hydrogen peroxide; Acetate; Oxaloacetate; Glycine; Succinate; Glyoxylate; L-Aspartate; Formate; L-Glutamine; L-Serine; Succinyl-CoA; Propanoyl-CoA; Glycerone phosphate; Butanoyl-CoA; (S)-Malate; Citrate; Glycolate; Hydroxypyruvate; 3-Phospho-D-glycerate; Oxalate; D-Glycerate; Glycolaldehyde; Isocitrate; Oxalyl-CoA; Acetoacetyl-CoA; cis-Aconitate; meso-Tartaric acid; 2-Phospho-D-glycerate; (S)-Methylmalonyl-CoA; Formyl-CoA; Crotonoyl-CoA; Pentanoyl-CoA; (R,R)-Tartaric acid; Dihydroxyfumarate; 2-Phosphoglycolate; 4-Hydroxy-2-oxoglutarate; 2-Hydroxy-3-oxopropanoate; D-Ribulose 1,5-bisphosphate; (R)-Methylmalonyl-CoA; Ethylene glycol; Mesaconate; 3-Ethylmalate; 3-Oxalomalate; 3-Propylmalate; Formyl phosphate; 2-Hydroxy-3-oxoadipate; 2-Hydroxy-3-oxosuccinate; trans-2,3-Epoxysuccinate; (R)-3-Hydroxybutanoyl-CoA; L-threo-3-Methylaspartate; L-Malyl-CoA; Iminoaspartate; L-erythro-3-Methylmalyl-CoA; 2-Methylfumaryl-CoA; N-Formylderivatives; (2S)-Ethylmalonyl-CoA; (2S)-Methylsuccinyl-CoA; D-erythro-3-Hydroxyaspartate; (2R)-Ethylmalonyl-CoA; D-Ribulose 1-phosphate

Modules complete in this genome
- Glycine cleavage system (M00621)

Related pathways
- Glycolysis / Gluconeogenesis; Citrate cycle (TCA cycle); Pentose phosphate pathway; Ascorbate and aldarate metabolism; Fatty acid degradation; Purine metabolism; Alanine, aspartate and glutamate metabolism; Glycine, serine and threonine metabolism; Cysteine and methionine metabolism; Pyruvate metabolism; Carbon fixation by Calvin cycle; Vitamin B6 metabolism; Nitrogen metabolism
